Lightreactions in an organism or community that the file does not name (part 41 of 41)
Subsystem of Model Exported from COBRA Toolbox (emilpaulitz/PCM), a genome-scale metabolic model of an organism or community that the file does not name. It holds 1302 reactions and 102 genes.

- 2 H2O, water [chloroplast] + 4 H+, proton [chloroplast] + 4 Photon [chloroplast] + 2 Plastoquinone-9 [chloroplast] + 0.00585607 prot_G00178 [chloroplast] + 0.00847227 prot_G00239 [chloroplast] + 0.0043989 prot_G00309 [chloroplast] + 0.00851752 prot_G00338 [chloroplast] + 0.00354605 prot_G00453 [chloroplast] + 0.00411388 prot_G00557 [chloroplast] + 0.00334461 prot_G00950 [chloroplast] + 0.00721216 prot_G01160 [chloroplast] + 0.0106338 prot_G01351 [chloroplast] + 0.0118793 prot_G01629 [chloroplast] + 0.0170967 prot_G01663 [chloroplast] + 0.0033811 prot_G01668 [chloroplast] + 0.0254697 prot_G01688 [chloroplast] + 0.0144323 prot_P56761 [chloroplast] + 0.00342562 prot_P56779 [chloroplast] + 0.00150243 prot_P56781 [chloroplast] + 0.0025454 prot_P56782 [chloroplast] + 0.00239724 prot_P56790 [chloroplast] + 0.00163125 prot_P60129 [chloroplast] + 0.00139477 prot_P61839 [chloroplast] + 0.00161446 prot_P62095 [chloroplast] + 0.00152104 prot_P62100 [chloroplast] + 0.00138054 prot_P62109 [chloroplast] + 0.00172321 prot_P62113 [chloroplast] → O2, oxygen [chloroplast] + 4 H+, proton [thylakoidLumen] + 2 Plastoquinol-9 [chloroplast]. photosystem II (EC 1.10.3.9), encoded by ATZin9_CG10200 and ATZin9_CG10330 and ATZin9_CG10860 and ATZin9_CG11140 and AtCg00070 and AtCg00080 and AtCg00220 and AtCg00270 and AtCg00300 and AtCg00550 and AtCg00560 and AtCg00570 and AtCg00580 and AtCg00690 and AtCg00700 and ATZin9_1G15510 and ATZin9_1G42340 and ATZin9_1G59980 and ATZin9_1G70640 and ATZin9_2G15290 and ATZin9_2G30920 and ATZin9_3G30300 and ATZin9_4G28790 and ATZin9_5G64690.
- 2 H2O, water [chloroplast] + 4 H+, proton [chloroplast] + 4 Photon [chloroplast] + 2 Plastoquinone-9 [chloroplast] + 0.00585607 prot_G00178 [chloroplast] + 0.00847227 prot_G00239 [chloroplast] + 0.0043989 prot_G00309 [chloroplast] + 0.00851752 prot_G00338 [chloroplast] + 0.00354605 prot_G00453 [chloroplast] + 0.00411388 prot_G00557 [chloroplast] + 0.00334461 prot_G00950 [chloroplast] + 0.00721216 prot_G01160 [chloroplast] + 0.0106338 prot_G01351 [chloroplast] + 0.0230915 prot_G01582 [chloroplast] + 0.0118793 prot_G01639 [chloroplast] + 0.0170967 prot_G01652 [chloroplast] + 0.0033811 prot_G01681 [chloroplast] + 0.0144323 prot_P56761 [chloroplast] + 0.00342562 prot_P56779 [chloroplast] + 0.00150243 prot_P56781 [chloroplast] + 0.0025454 prot_P56782 [chloroplast] + 0.00239724 prot_P56790 [chloroplast] + 0.00163125 prot_P60129 [chloroplast] + 0.00139477 prot_P61839 [chloroplast] + 0.00161446 prot_P62095 [chloroplast] + 0.00152104 prot_P62100 [chloroplast] + 0.00138054 prot_P62109 [chloroplast] + 0.00172321 prot_P62113 [chloroplast] → O2, oxygen [chloroplast] + 4 H+, proton [thylakoidLumen] + 2 Plastoquinol-9 [chloroplast]. photosystem II (EC 1.10.3.9), encoded by ATZin9_CG10440 and ATZin9_CG10930 and ATZin9_CG10940 and ATZin9_CG11200 and AtCg00070 and AtCg00080 and AtCg00220 and AtCg00270 and AtCg00300 and AtCg00550 and AtCg00560 and AtCg00570 and AtCg00580 and AtCg00690 and AtCg00700 and ATZin9_1G15510 and ATZin9_1G42340 and ATZin9_1G59980 and ATZin9_1G70640 and ATZin9_2G15290 and ATZin9_2G30920 and ATZin9_3G30300 and ATZin9_4G28790 and ATZin9_5G64690.
- 2 H2O, water [chloroplast] + 4 H+, proton [chloroplast] + 4 Photon [chloroplast] + 2 Plastoquinone-9 [chloroplast] + 0.00585607 prot_G00178 [chloroplast] + 0.00847227 prot_G00239 [chloroplast] + 0.0043989 prot_G00309 [chloroplast] + 0.00851752 prot_G00338 [chloroplast] + 0.00354605 prot_G00453 [chloroplast] + 0.00411388 prot_G00557 [chloroplast] + 0.00334461 prot_G00950 [chloroplast] + 0.00721216 prot_G01160 [chloroplast] + 0.0106338 prot_G01351 [chloroplast] + 0.0033811 prot_G01628 [chloroplast] + 0.0118793 prot_G01629 [chloroplast] + 0.0254697 prot_G01688 [chloroplast] + 0.0170967 prot_G01689 [chloroplast] + 0.0144323 prot_P56761 [chloroplast] + 0.00342562 prot_P56779 [chloroplast] + 0.00150243 prot_P56781 [chloroplast] + 0.0025454 prot_P56782 [chloroplast] + 0.00239724 prot_P56790 [chloroplast] + 0.00163125 prot_P60129 [chloroplast] + 0.00139477 prot_P61839 [chloroplast] + 0.00161446 prot_P62095 [chloroplast] + 0.00152104 prot_P62100 [chloroplast] + 0.00138054 prot_P62109 [chloroplast] + 0.00172321 prot_P62113 [chloroplast] → O2, oxygen [chloroplast] + 4 H+, proton [thylakoidLumen] + 2 Plastoquinol-9 [chloroplast]. photosystem II (EC 1.10.3.9), encoded by ATZin9_CG10200 and ATZin9_CG10320 and ATZin9_CG10870 and ATZin9_CG11140 and AtCg00070 and AtCg00080 and AtCg00220 and AtCg00270 and AtCg00300 and AtCg00550 and AtCg00560 and AtCg00570 and AtCg00580 and AtCg00690 and AtCg00700 and ATZin9_1G15510 and ATZin9_1G42340 and ATZin9_1G59980 and ATZin9_1G70640 and ATZin9_2G15290 and ATZin9_2G30920 and ATZin9_3G30300 and ATZin9_4G28790 and ATZin9_5G64690.
- 2 H2O, water [chloroplast] + 4 H+, proton [chloroplast] + 4 Photon [chloroplast] + 2 Plastoquinone-9 [chloroplast] + 0.00585607 prot_G00178 [chloroplast] + 0.00847227 prot_G00239 [chloroplast] + 0.0043989 prot_G00309 [chloroplast] + 0.00851752 prot_G00338 [chloroplast] + 0.00354605 prot_G00453 [chloroplast] + 0.00411388 prot_G00557 [chloroplast] + 0.00334461 prot_G00950 [chloroplast] + 0.00721216 prot_G01160 [chloroplast] + 0.0106338 prot_G01351 [chloroplast] + 0.0118793 prot_G01639 [chloroplast] + 0.0033811 prot_G01668 [chloroplast] + 0.0170967 prot_G01684 [chloroplast] + 0.0254697 prot_G01688 [chloroplast] + 0.0144323 prot_P56761 [chloroplast] + 0.00342562 prot_P56779 [chloroplast] + 0.00150243 prot_P56781 [chloroplast] + 0.0025454 prot_P56782 [chloroplast] + 0.00239724 prot_P56790 [chloroplast] + 0.00163125 prot_P60129 [chloroplast] + 0.00139477 prot_P61839 [chloroplast] + 0.00161446 prot_P62095 [chloroplast] + 0.00152104 prot_P62100 [chloroplast] + 0.00138054 prot_P62109 [chloroplast] + 0.00172321 prot_P62113 [chloroplast] → O2, oxygen [chloroplast] + 4 H+, proton [thylakoidLumen] + 2 Plastoquinol-9 [chloroplast]. photosystem II (EC 1.10.3.9), encoded by ATZin9_CG10200 and ATZin9_CG10330 and ATZin9_CG10790 and ATZin9_CG11200 and AtCg00070 and AtCg00080 and AtCg00220 and AtCg00270 and AtCg00300 and AtCg00550 and AtCg00560 and AtCg00570 and AtCg00580 and AtCg00690 and AtCg00700 and ATZin9_1G15510 and ATZin9_1G42340 and ATZin9_1G59980 and ATZin9_1G70640 and ATZin9_2G15290 and ATZin9_2G30920 and ATZin9_3G30300 and ATZin9_4G28790 and ATZin9_5G64690.
- 2 H2O, water [chloroplast] + 4 H+, proton [chloroplast] + 4 Photon [chloroplast] + 2 Plastoquinone-9 [chloroplast] + 0.00585607 prot_G00178 [chloroplast] + 0.00847227 prot_G00239 [chloroplast] + 0.0043989 prot_G00309 [chloroplast] + 0.00851752 prot_G00338 [chloroplast] + 0.00354605 prot_G00453 [chloroplast] + 0.00411388 prot_G00557 [chloroplast] + 0.00334461 prot_G00950 [chloroplast] + 0.00721216 prot_G01160 [chloroplast] + 0.0106338 prot_G01351 [chloroplast] + 0.0033811 prot_G01624 [chloroplast] + 0.0118793 prot_G01639 [chloroplast] + 0.0254697 prot_G01688 [chloroplast] + 0.0170967 prot_G01689 [chloroplast] + 0.0144323 prot_P56761 [chloroplast] + 0.00342562 prot_P56779 [chloroplast] + 0.00150243 prot_P56781 [chloroplast] + 0.0025454 prot_P56782 [chloroplast] + 0.00239724 prot_P56790 [chloroplast] + 0.00163125 prot_P60129 [chloroplast] + 0.00139477 prot_P61839 [chloroplast] + 0.00161446 prot_P62095 [chloroplast] + 0.00152104 prot_P62100 [chloroplast] + 0.00138054 prot_P62109 [chloroplast] + 0.00172321 prot_P62113 [chloroplast] → O2, oxygen [chloroplast] + 4 H+, proton [thylakoidLumen] + 2 Plastoquinol-9 [chloroplast]. photosystem II (EC 1.10.3.9), encoded by ATZin9_CG10200 and ATZin9_CG10320 and ATZin9_CG10800 and ATZin9_CG11200 and AtCg00070 and AtCg00080 and AtCg00220 and AtCg00270 and AtCg00300 and AtCg00550 and AtCg00560 and AtCg00570 and AtCg00580 and AtCg00690 and AtCg00700 and ATZin9_1G15510 and ATZin9_1G42340 and ATZin9_1G59980 and ATZin9_1G70640 and ATZin9_2G15290 and ATZin9_2G30920 and ATZin9_3G30300 and ATZin9_4G28790 and ATZin9_5G64690.
- 2 H2O, water [chloroplast] + 4 H+, proton [chloroplast] + 4 Photon [chloroplast] + 2 Plastoquinone-9 [chloroplast] + 0.00585607 prot_G00178 [chloroplast] + 0.00847227 prot_G00239 [chloroplast] + 0.0043989 prot_G00309 [chloroplast] + 0.00851752 prot_G00338 [chloroplast] + 0.00354605 prot_G00453 [chloroplast] + 0.00411388 prot_G00557 [chloroplast] + 0.00334461 prot_G00950 [chloroplast] + 0.00721216 prot_G01160 [chloroplast] + 0.0106338 prot_G01351 [chloroplast] + 0.0170967 prot_G01575 [chloroplast] + 0.0230915 prot_G01582 [chloroplast] + 0.0118793 prot_G01639 [chloroplast] + 0.0033811 prot_G01668 [chloroplast] + 0.0144323 prot_P56761 [chloroplast] + 0.00342562 prot_P56779 [chloroplast] + 0.00150243 prot_P56781 [chloroplast] + 0.0025454 prot_P56782 [chloroplast] + 0.00239724 prot_P56790 [chloroplast] + 0.00163125 prot_P60129 [chloroplast] + 0.00139477 prot_P61839 [chloroplast] + 0.00161446 prot_P62095 [chloroplast] + 0.00152104 prot_P62100 [chloroplast] + 0.00138054 prot_P62109 [chloroplast] + 0.00172321 prot_P62113 [chloroplast] → O2, oxygen [chloroplast] + 4 H+, proton [thylakoidLumen] + 2 Plastoquinol-9 [chloroplast]. photosystem II (EC 1.10.3.9), encoded by ATZin9_CG10330 and ATZin9_CG10440 and ATZin9_CG10540 and ATZin9_CG11200 and AtCg00070 and AtCg00080 and AtCg00220 and AtCg00270 and AtCg00300 and AtCg00550 and AtCg00560 and AtCg00570 and AtCg00580 and AtCg00690 and AtCg00700 and ATZin9_1G15510 and ATZin9_1G42340 and ATZin9_1G59980 and ATZin9_1G70640 and ATZin9_2G15290 and ATZin9_2G30920 and ATZin9_3G30300 and ATZin9_4G28790 and ATZin9_5G64690.
- 2 H2O, water [chloroplast] + 4 H+, proton [chloroplast] + 4 Photon [chloroplast] + 2 Plastoquinone-9 [chloroplast] + 0.00585607 prot_G00178 [chloroplast] + 0.00847227 prot_G00239 [chloroplast] + 0.0043989 prot_G00309 [chloroplast] + 0.00851752 prot_G00338 [chloroplast] + 0.00354605 prot_G00453 [chloroplast] + 0.00411388 prot_G00557 [chloroplast] + 0.00334461 prot_G00950 [chloroplast] + 0.00721216 prot_G01160 [chloroplast] + 0.0106338 prot_G01351 [chloroplast] + 0.0230915 prot_G01582 [chloroplast] + 0.0118793 prot_G01639 [chloroplast] + 0.0033811 prot_G01680 [chloroplast] + 0.0170967 prot_G01689 [chloroplast] + 0.0144323 prot_P56761 [chloroplast] + 0.00342562 prot_P56779 [chloroplast] + 0.00150243 prot_P56781 [chloroplast] + 0.0025454 prot_P56782 [chloroplast] + 0.00239724 prot_P56790 [chloroplast] + 0.00163125 prot_P60129 [chloroplast] + 0.00139477 prot_P61839 [chloroplast] + 0.00161446 prot_P62095 [chloroplast] + 0.00152104 prot_P62100 [chloroplast] + 0.00138054 prot_P62109 [chloroplast] + 0.00172321 prot_P62113 [chloroplast] → O2, oxygen [chloroplast] + 4 H+, proton [thylakoidLumen] + 2 Plastoquinol-9 [chloroplast]. photosystem II (EC 1.10.3.9), encoded by ATZin9_CG10320 and ATZin9_CG10440 and ATZin9_CG10550 and ATZin9_CG11200 and AtCg00070 and AtCg00080 and AtCg00220 and AtCg00270 and AtCg00300 and AtCg00550 and AtCg00560 and AtCg00570 and AtCg00580 and AtCg00690 and AtCg00700 and ATZin9_1G15510 and ATZin9_1G42340 and ATZin9_1G59980 and ATZin9_1G70640 and ATZin9_2G15290 and ATZin9_2G30920 and ATZin9_3G30300 and ATZin9_4G28790 and ATZin9_5G64690.
- 2 H2O, water [chloroplast] + 4 H+, proton [chloroplast] + 4 Photon [chloroplast] + 2 Plastoquinone-9 [chloroplast] + 0.00585607 prot_G00178 [chloroplast] + 0.00847227 prot_G00239 [chloroplast] + 0.0043989 prot_G00309 [chloroplast] + 0.00851752 prot_G00338 [chloroplast] + 0.00354605 prot_G00453 [chloroplast] + 0.00411388 prot_G00557 [chloroplast] + 0.00334461 prot_G00950 [chloroplast] + 0.00721216 prot_G01160 [chloroplast] + 0.0106338 prot_G01351 [chloroplast] + 0.0170967 prot_G01575 [chloroplast] + 0.0118793 prot_G01639 [chloroplast] + 0.0033811 prot_G01680 [chloroplast] + 0.0254697 prot_G01688 [chloroplast] + 0.0144323 prot_P56761 [chloroplast] + 0.00342562 prot_P56779 [chloroplast] + 0.00150243 prot_P56781 [chloroplast] + 0.0025454 prot_P56782 [chloroplast] + 0.00239724 prot_P56790 [chloroplast] + 0.00163125 prot_P60129 [chloroplast] + 0.00139477 prot_P61839 [chloroplast] + 0.00161446 prot_P62095 [chloroplast] + 0.00152104 prot_P62100 [chloroplast] + 0.00138054 prot_P62109 [chloroplast] + 0.00172321 prot_P62113 [chloroplast] → O2, oxygen [chloroplast] + 4 H+, proton [thylakoidLumen] + 2 Plastoquinol-9 [chloroplast]. photosystem II (EC 1.10.3.9), encoded by ATZin9_CG10200 and ATZin9_CG10540 and ATZin9_CG10550 and ATZin9_CG11200 and AtCg00070 and AtCg00080 and AtCg00220 and AtCg00270 and AtCg00300 and AtCg00550 and AtCg00560 and AtCg00570 and AtCg00580 and AtCg00690 and AtCg00700 and ATZin9_1G15510 and ATZin9_1G42340 and ATZin9_1G59980 and ATZin9_1G70640 and ATZin9_2G15290 and ATZin9_2G30920 and ATZin9_3G30300 and ATZin9_4G28790 and ATZin9_5G64690.
- 2 H2O, water [chloroplast] + 4 H+, proton [chloroplast] + 4 Photon [chloroplast] + 2 Plastoquinone-9 [chloroplast] + 0.00585607 prot_G00178 [chloroplast] + 0.00847227 prot_G00239 [chloroplast] + 0.0043989 prot_G00309 [chloroplast] + 0.00851752 prot_G00338 [chloroplast] + 0.00354605 prot_G00453 [chloroplast] + 0.00411388 prot_G00557 [chloroplast] + 0.00334461 prot_G00950 [chloroplast] + 0.00721216 prot_G01160 [chloroplast] + 0.0106338 prot_G01351 [chloroplast] + 0.0118793 prot_G01629 [chloroplast] + 0.0033811 prot_G01668 [chloroplast] + 0.0170967 prot_G01684 [chloroplast] + 0.0254697 prot_G01688 [chloroplast] + 0.0144323 prot_P56761 [chloroplast] + 0.00342562 prot_P56779 [chloroplast] + 0.00150243 prot_P56781 [chloroplast] + 0.0025454 prot_P56782 [chloroplast] + 0.00239724 prot_P56790 [chloroplast] + 0.00163125 prot_P60129 [chloroplast] + 0.00139477 prot_P61839 [chloroplast] + 0.00161446 prot_P62095 [chloroplast] + 0.00152104 prot_P62100 [chloroplast] + 0.00138054 prot_P62109 [chloroplast] + 0.00172321 prot_P62113 [chloroplast] → O2, oxygen [chloroplast] + 4 H+, proton [thylakoidLumen] + 2 Plastoquinol-9 [chloroplast]. photosystem II (EC 1.10.3.9), encoded by ATZin9_CG10200 and ATZin9_CG10330 and ATZin9_CG10790 and ATZin9_CG11140 and AtCg00070 and AtCg00080 and AtCg00220 and AtCg00270 and AtCg00300 and AtCg00550 and AtCg00560 and AtCg00570 and AtCg00580 and AtCg00690 and AtCg00700 and ATZin9_1G15510 and ATZin9_1G42340 and ATZin9_1G59980 and ATZin9_1G70640 and ATZin9_2G15290 and ATZin9_2G30920 and ATZin9_3G30300 and ATZin9_4G28790 and ATZin9_5G64690.
- 2 H2O, water [chloroplast] + 4 H+, proton [chloroplast] + 4 Photon [chloroplast] + 2 Plastoquinone-9 [chloroplast] + 0.00585607 prot_G00178 [chloroplast] + 0.00847227 prot_G00239 [chloroplast] + 0.0043989 prot_G00309 [chloroplast] + 0.00851752 prot_G00338 [chloroplast] + 0.00354605 prot_G00453 [chloroplast] + 0.00411388 prot_G00557 [chloroplast] + 0.00334461 prot_G00950 [chloroplast] + 0.00721216 prot_G01160 [chloroplast] + 0.0106338 prot_G01351 [chloroplast] + 0.0033811 prot_G01624 [chloroplast] + 0.0118793 prot_G01629 [chloroplast] + 0.0254697 prot_G01688 [chloroplast] + 0.0170967 prot_G01689 [chloroplast] + 0.0144323 prot_P56761 [chloroplast] + 0.00342562 prot_P56779 [chloroplast] + 0.00150243 prot_P56781 [chloroplast] + 0.0025454 prot_P56782 [chloroplast] + 0.00239724 prot_P56790 [chloroplast] + 0.00163125 prot_P60129 [chloroplast] + 0.00139477 prot_P61839 [chloroplast] + 0.00161446 prot_P62095 [chloroplast] + 0.00152104 prot_P62100 [chloroplast] + 0.00138054 prot_P62109 [chloroplast] + 0.00172321 prot_P62113 [chloroplast] → O2, oxygen [chloroplast] + 4 H+, proton [thylakoidLumen] + 2 Plastoquinol-9 [chloroplast]. photosystem II (EC 1.10.3.9), encoded by ATZin9_CG10200 and ATZin9_CG10320 and ATZin9_CG10800 and ATZin9_CG11140 and AtCg00070 and AtCg00080 and AtCg00220 and AtCg00270 and AtCg00300 and AtCg00550 and AtCg00560 and AtCg00570 and AtCg00580 and AtCg00690 and AtCg00700 and ATZin9_1G15510 and ATZin9_1G42340 and ATZin9_1G59980 and ATZin9_1G70640 and ATZin9_2G15290 and ATZin9_2G30920 and ATZin9_3G30300 and ATZin9_4G28790 and ATZin9_5G64690.
- 2 H2O, water [chloroplast] + 4 H+, proton [chloroplast] + 4 Photon [chloroplast] + 2 Plastoquinone-9 [chloroplast] + 0.00585607 prot_G00178 [chloroplast] + 0.00847227 prot_G00239 [chloroplast] + 0.0043989 prot_G00309 [chloroplast] + 0.00851752 prot_G00338 [chloroplast] + 0.00354605 prot_G00453 [chloroplast] + 0.00411388 prot_G00557 [chloroplast] + 0.00334461 prot_G00950 [chloroplast] + 0.00721216 prot_G01160 [chloroplast] + 0.0106338 prot_G01351 [chloroplast] + 0.0170967 prot_G01575 [chloroplast] + 0.0230915 prot_G01582 [chloroplast] + 0.0118793 prot_G01629 [chloroplast] + 0.0033811 prot_G01668 [chloroplast] + 0.0144323 prot_P56761 [chloroplast] + 0.00342562 prot_P56779 [chloroplast] + 0.00150243 prot_P56781 [chloroplast] + 0.0025454 prot_P56782 [chloroplast] + 0.00239724 prot_P56790 [chloroplast] + 0.00163125 prot_P60129 [chloroplast] + 0.00139477 prot_P61839 [chloroplast] + 0.00161446 prot_P62095 [chloroplast] + 0.00152104 prot_P62100 [chloroplast] + 0.00138054 prot_P62109 [chloroplast] + 0.00172321 prot_P62113 [chloroplast] → O2, oxygen [chloroplast] + 4 H+, proton [thylakoidLumen] + 2 Plastoquinol-9 [chloroplast]. photosystem II (EC 1.10.3.9), encoded by ATZin9_CG10330 and ATZin9_CG10440 and ATZin9_CG10540 and ATZin9_CG11140 and AtCg00070 and AtCg00080 and AtCg00220 and AtCg00270 and AtCg00300 and AtCg00550 and AtCg00560 and AtCg00570 and AtCg00580 and AtCg00690 and AtCg00700 and ATZin9_1G15510 and ATZin9_1G42340 and ATZin9_1G59980 and ATZin9_1G70640 and ATZin9_2G15290 and ATZin9_2G30920 and ATZin9_3G30300 and ATZin9_4G28790 and ATZin9_5G64690.
- 2 H2O, water [chloroplast] + 4 H+, proton [chloroplast] + 4 Photon [chloroplast] + 2 Plastoquinone-9 [chloroplast] + 0.00585607 prot_G00178 [chloroplast] + 0.00847227 prot_G00239 [chloroplast] + 0.0043989 prot_G00309 [chloroplast] + 0.00851752 prot_G00338 [chloroplast] + 0.00354605 prot_G00453 [chloroplast] + 0.00411388 prot_G00557 [chloroplast] + 0.00334461 prot_G00950 [chloroplast] + 0.00721216 prot_G01160 [chloroplast] + 0.0106338 prot_G01351 [chloroplast] + 0.0230915 prot_G01582 [chloroplast] + 0.0033811 prot_G01628 [chloroplast] + 0.0118793 prot_G01629 [chloroplast] + 0.0170967 prot_G01663 [chloroplast] + 0.0144323 prot_P56761 [chloroplast] + 0.00342562 prot_P56779 [chloroplast] + 0.00150243 prot_P56781 [chloroplast] + 0.0025454 prot_P56782 [chloroplast] + 0.00239724 prot_P56790 [chloroplast] + 0.00163125 prot_P60129 [chloroplast] + 0.00139477 prot_P61839 [chloroplast] + 0.00161446 prot_P62095 [chloroplast] + 0.00152104 prot_P62100 [chloroplast] + 0.00138054 prot_P62109 [chloroplast] + 0.00172321 prot_P62113 [chloroplast] → O2, oxygen [chloroplast] + 4 H+, proton [thylakoidLumen] + 2 Plastoquinol-9 [chloroplast]. photosystem II (EC 1.10.3.9), encoded by ATZin9_CG10440 and ATZin9_CG10860 and ATZin9_CG10870 and ATZin9_CG11140 and AtCg00070 and AtCg00080 and AtCg00220 and AtCg00270 and AtCg00300 and AtCg00550 and AtCg00560 and AtCg00570 and AtCg00580 and AtCg00690 and AtCg00700 and ATZin9_1G15510 and ATZin9_1G42340 and ATZin9_1G59980 and ATZin9_1G70640 and ATZin9_2G15290 and ATZin9_2G30920 and ATZin9_3G30300 and ATZin9_4G28790 and ATZin9_5G64690.
- 2 H2O, water [chloroplast] + 4 H+, proton [chloroplast] + 4 Photon [chloroplast] + 2 Plastoquinone-9 [chloroplast] + 0.00585607 prot_G00178 [chloroplast] + 0.00847227 prot_G00239 [chloroplast] + 0.0043989 prot_G00309 [chloroplast] + 0.00851752 prot_G00338 [chloroplast] + 0.00354605 prot_G00453 [chloroplast] + 0.00411388 prot_G00557 [chloroplast] + 0.00334461 prot_G00950 [chloroplast] + 0.00721216 prot_G01160 [chloroplast] + 0.0106338 prot_G01351 [chloroplast] + 0.0230915 prot_G01582 [chloroplast] + 0.0118793 prot_G01629 [chloroplast] + 0.0033811 prot_G01680 [chloroplast] + 0.0170967 prot_G01689 [chloroplast] + 0.0144323 prot_P56761 [chloroplast] + 0.00342562 prot_P56779 [chloroplast] + 0.00150243 prot_P56781 [chloroplast] + 0.0025454 prot_P56782 [chloroplast] + 0.00239724 prot_P56790 [chloroplast] + 0.00163125 prot_P60129 [chloroplast] + 0.00139477 prot_P61839 [chloroplast] + 0.00161446 prot_P62095 [chloroplast] + 0.00152104 prot_P62100 [chloroplast] + 0.00138054 prot_P62109 [chloroplast] + 0.00172321 prot_P62113 [chloroplast] → O2, oxygen [chloroplast] + 4 H+, proton [thylakoidLumen] + 2 Plastoquinol-9 [chloroplast]. photosystem II (EC 1.10.3.9), encoded by ATZin9_CG10320 and ATZin9_CG10440 and ATZin9_CG10550 and ATZin9_CG11140 and AtCg00070 and AtCg00080 and AtCg00220 and AtCg00270 and AtCg00300 and AtCg00550 and AtCg00560 and AtCg00570 and AtCg00580 and AtCg00690 and AtCg00700 and ATZin9_1G15510 and ATZin9_1G42340 and ATZin9_1G59980 and ATZin9_1G70640 and ATZin9_2G15290 and ATZin9_2G30920 and ATZin9_3G30300 and ATZin9_4G28790 and ATZin9_5G64690.
- 2 H2O, water [chloroplast] + 4 H+, proton [chloroplast] + 4 Photon [chloroplast] + 2 Plastoquinone-9 [chloroplast] + 0.00585607 prot_G00178 [chloroplast] + 0.00847227 prot_G00239 [chloroplast] + 0.0043989 prot_G00309 [chloroplast] + 0.00851752 prot_G00338 [chloroplast] + 0.00354605 prot_G00453 [chloroplast] + 0.00411388 prot_G00557 [chloroplast] + 0.00334461 prot_G00950 [chloroplast] + 0.00721216 prot_G01160 [chloroplast] + 0.0106338 prot_G01351 [chloroplast] + 0.0230915 prot_G01582 [chloroplast] + 0.0118793 prot_G01598 [chloroplast] + 0.0170967 prot_G01652 [chloroplast] + 0.0033811 prot_G01681 [chloroplast] + 0.0144323 prot_P56761 [chloroplast] + 0.00342562 prot_P56779 [chloroplast] + 0.00150243 prot_P56781 [chloroplast] + 0.0025454 prot_P56782 [chloroplast] + 0.00239724 prot_P56790 [chloroplast] + 0.00163125 prot_P60129 [chloroplast] + 0.00139477 prot_P61839 [chloroplast] + 0.00161446 prot_P62095 [chloroplast] + 0.00152104 prot_P62100 [chloroplast] + 0.00138054 prot_P62109 [chloroplast] + 0.00172321 prot_P62113 [chloroplast] → O2, oxygen [chloroplast] + 4 H+, proton [thylakoidLumen] + 2 Plastoquinol-9 [chloroplast]. photosystem II (EC 1.10.3.9), encoded by ATZin9_CG10140 and ATZin9_CG10440 and ATZin9_CG10930 and ATZin9_CG10940 and AtCg00070 and AtCg00080 and AtCg00220 and AtCg00270 and AtCg00300 and AtCg00550 and AtCg00560 and AtCg00570 and AtCg00580 and AtCg00690 and AtCg00700 and ATZin9_1G15510 and ATZin9_1G42340 and ATZin9_1G59980 and ATZin9_1G70640 and ATZin9_2G15290 and ATZin9_2G30920 and ATZin9_3G30300 and ATZin9_4G28790 and ATZin9_5G64690.
- 2 H2O, water [chloroplast] + 4 H+, proton [chloroplast] + 4 Photon [chloroplast] + 2 Plastoquinone-9 [chloroplast] + 0.00585607 prot_G00178 [chloroplast] + 0.00847227 prot_G00239 [chloroplast] + 0.0043989 prot_G00309 [chloroplast] + 0.00851752 prot_G00338 [chloroplast] + 0.00354605 prot_G00453 [chloroplast] + 0.00411388 prot_G00557 [chloroplast] + 0.00334461 prot_G00950 [chloroplast] + 0.00721216 prot_G01160 [chloroplast] + 0.0106338 prot_G01351 [chloroplast] + 0.0170967 prot_G01575 [chloroplast] + 0.0118793 prot_G01629 [chloroplast] + 0.0033811 prot_G01680 [chloroplast] + 0.0254697 prot_G01688 [chloroplast] + 0.0144323 prot_P56761 [chloroplast] + 0.00342562 prot_P56779 [chloroplast] + 0.00150243 prot_P56781 [chloroplast] + 0.0025454 prot_P56782 [chloroplast] + 0.00239724 prot_P56790 [chloroplast] + 0.00163125 prot_P60129 [chloroplast] + 0.00139477 prot_P61839 [chloroplast] + 0.00161446 prot_P62095 [chloroplast] + 0.00152104 prot_P62100 [chloroplast] + 0.00138054 prot_P62109 [chloroplast] + 0.00172321 prot_P62113 [chloroplast] → O2, oxygen [chloroplast] + 4 H+, proton [thylakoidLumen] + 2 Plastoquinol-9 [chloroplast]. photosystem II (EC 1.10.3.9), encoded by ATZin9_CG10200 and ATZin9_CG10540 and ATZin9_CG10550 and ATZin9_CG11140 and AtCg00070 and AtCg00080 and AtCg00220 and AtCg00270 and AtCg00300 and AtCg00550 and AtCg00560 and AtCg00570 and AtCg00580 and AtCg00690 and AtCg00700 and ATZin9_1G15510 and ATZin9_1G42340 and ATZin9_1G59980 and ATZin9_1G70640 and ATZin9_2G15290 and ATZin9_2G30920 and ATZin9_3G30300 and ATZin9_4G28790 and ATZin9_5G64690.
- 2 H2O, water [chloroplast] + 4 H+, proton [chloroplast] + 4 Photon [chloroplast] + 2 Plastoquinone-9 [chloroplast] + 0.00585607 prot_G00178 [chloroplast] + 0.00847227 prot_G00239 [chloroplast] + 0.0043989 prot_G00309 [chloroplast] + 0.00851752 prot_G00338 [chloroplast] + 0.00354605 prot_G00453 [chloroplast] + 0.00411388 prot_G00557 [chloroplast] + 0.00334461 prot_G00950 [chloroplast] + 0.00721216 prot_G01160 [chloroplast] + 0.0106338 prot_G01351 [chloroplast] + 0.0230915 prot_G01582 [chloroplast] + 0.0118793 prot_G01598 [chloroplast] + 0.0033811 prot_G01628 [chloroplast] + 0.0170967 prot_G01652 [chloroplast] + 0.0144323 prot_P56761 [chloroplast] + 0.00342562 prot_P56779 [chloroplast] + 0.00150243 prot_P56781 [chloroplast] + 0.0025454 prot_P56782 [chloroplast] + 0.00239724 prot_P56790 [chloroplast] + 0.00163125 prot_P60129 [chloroplast] + 0.00139477 prot_P61839 [chloroplast] + 0.00161446 prot_P62095 [chloroplast] + 0.00152104 prot_P62100 [chloroplast] + 0.00138054 prot_P62109 [chloroplast] + 0.00172321 prot_P62113 [chloroplast] → O2, oxygen [chloroplast] + 4 H+, proton [thylakoidLumen] + 2 Plastoquinol-9 [chloroplast]. photosystem II (EC 1.10.3.9), encoded by ATZin9_CG10140 and ATZin9_CG10440 and ATZin9_CG10870 and ATZin9_CG10930 and AtCg00070 and AtCg00080 and AtCg00220 and AtCg00270 and AtCg00300 and AtCg00550 and AtCg00560 and AtCg00570 and AtCg00580 and AtCg00690 and AtCg00700 and ATZin9_1G15510 and ATZin9_1G42340 and ATZin9_1G59980 and ATZin9_1G70640 and ATZin9_2G15290 and ATZin9_2G30920 and ATZin9_3G30300 and ATZin9_4G28790 and ATZin9_5G64690.
- 2 H2O, water [chloroplast] + 4 H+, proton [chloroplast] + 4 Photon [chloroplast] + 2 Plastoquinone-9 [chloroplast] + 0.00585607 prot_G00178 [chloroplast] + 0.00847227 prot_G00239 [chloroplast] + 0.0043989 prot_G00309 [chloroplast] + 0.00851752 prot_G00338 [chloroplast] + 0.00354605 prot_G00453 [chloroplast] + 0.00411388 prot_G00557 [chloroplast] + 0.00334461 prot_G00950 [chloroplast] + 0.00721216 prot_G01160 [chloroplast] + 0.0106338 prot_G01351 [chloroplast] + 0.0230915 prot_G01582 [chloroplast] + 0.0118793 prot_G01598 [chloroplast] + 0.0170967 prot_G01663 [chloroplast] + 0.0033811 prot_G01681 [chloroplast] + 0.0144323 prot_P56761 [chloroplast] + 0.00342562 prot_P56779 [chloroplast] + 0.00150243 prot_P56781 [chloroplast] + 0.0025454 prot_P56782 [chloroplast] + 0.00239724 prot_P56790 [chloroplast] + 0.00163125 prot_P60129 [chloroplast] + 0.00139477 prot_P61839 [chloroplast] + 0.00161446 prot_P62095 [chloroplast] + 0.00152104 prot_P62100 [chloroplast] + 0.00138054 prot_P62109 [chloroplast] + 0.00172321 prot_P62113 [chloroplast] → O2, oxygen [chloroplast] + 4 H+, proton [thylakoidLumen] + 2 Plastoquinol-9 [chloroplast]. photosystem II (EC 1.10.3.9), encoded by ATZin9_CG10140 and ATZin9_CG10440 and ATZin9_CG10860 and ATZin9_CG10940 and AtCg00070 and AtCg00080 and AtCg00220 and AtCg00270 and AtCg00300 and AtCg00550 and AtCg00560 and AtCg00570 and AtCg00580 and AtCg00690 and AtCg00700 and ATZin9_1G15510 and ATZin9_1G42340 and ATZin9_1G59980 and ATZin9_1G70640 and ATZin9_2G15290 and ATZin9_2G30920 and ATZin9_3G30300 and ATZin9_4G28790 and ATZin9_5G64690.
- 2 H2O, water [chloroplast] + 4 H+, proton [chloroplast] + 4 Photon [chloroplast] + 2 Plastoquinone-9 [chloroplast] + 0.00585607 prot_G00178 [chloroplast] + 0.00847227 prot_G00239 [chloroplast] + 0.0043989 prot_G00309 [chloroplast] + 0.00851752 prot_G00338 [chloroplast] + 0.00354605 prot_G00453 [chloroplast] + 0.00411388 prot_G00557 [chloroplast] + 0.00334461 prot_G00950 [chloroplast] + 0.00721216 prot_G01160 [chloroplast] + 0.0106338 prot_G01351 [chloroplast] + 0.0230915 prot_G01582 [chloroplast] + 0.0170967 prot_G01652 [chloroplast] + 0.0118793 prot_G01653 [chloroplast] + 0.0033811 prot_G01681 [chloroplast] + 0.0144323 prot_P56761 [chloroplast] + 0.00342562 prot_P56779 [chloroplast] + 0.00150243 prot_P56781 [chloroplast] + 0.0025454 prot_P56782 [chloroplast] + 0.00239724 prot_P56790 [chloroplast] + 0.00163125 prot_P60129 [chloroplast] + 0.00139477 prot_P61839 [chloroplast] + 0.00161446 prot_P62095 [chloroplast] + 0.00152104 prot_P62100 [chloroplast] + 0.00138054 prot_P62109 [chloroplast] + 0.00172321 prot_P62113 [chloroplast] → O2, oxygen [chloroplast] + 4 H+, proton [thylakoidLumen] + 2 Plastoquinol-9 [chloroplast]. photosystem II (EC 1.10.3.9), encoded by ATZin9_CG10040 and ATZin9_CG10440 and ATZin9_CG10930 and ATZin9_CG10940 and AtCg00070 and AtCg00080 and AtCg00220 and AtCg00270 and AtCg00300 and AtCg00550 and AtCg00560 and AtCg00570 and AtCg00580 and AtCg00690 and AtCg00700 and ATZin9_1G15510 and ATZin9_1G42340 and ATZin9_1G59980 and ATZin9_1G70640 and ATZin9_2G15290 and ATZin9_2G30920 and ATZin9_3G30300 and ATZin9_4G28790 and ATZin9_5G64690.
- 2 H2O, water [chloroplast] + 4 H+, proton [chloroplast] + 4 Photon [chloroplast] + 2 Plastoquinone-9 [chloroplast] + 0.00585607 prot_G00178 [chloroplast] + 0.00847227 prot_G00239 [chloroplast] + 0.0043989 prot_G00309 [chloroplast] + 0.00851752 prot_G00338 [chloroplast] + 0.00354605 prot_G00453 [chloroplast] + 0.00411388 prot_G00557 [chloroplast] + 0.00334461 prot_G00950 [chloroplast] + 0.00721216 prot_G01160 [chloroplast] + 0.0106338 prot_G01351 [chloroplast] + 0.0230915 prot_G01582 [chloroplast] + 0.0118793 prot_G01598 [chloroplast] + 0.0033811 prot_G01628 [chloroplast] + 0.0170967 prot_G01663 [chloroplast] + 0.0144323 prot_P56761 [chloroplast] + 0.00342562 prot_P56779 [chloroplast] + 0.00150243 prot_P56781 [chloroplast] + 0.0025454 prot_P56782 [chloroplast] + 0.00239724 prot_P56790 [chloroplast] + 0.00163125 prot_P60129 [chloroplast] + 0.00139477 prot_P61839 [chloroplast] + 0.00161446 prot_P62095 [chloroplast] + 0.00152104 prot_P62100 [chloroplast] + 0.00138054 prot_P62109 [chloroplast] + 0.00172321 prot_P62113 [chloroplast] → O2, oxygen [chloroplast] + 4 H+, proton [thylakoidLumen] + 2 Plastoquinol-9 [chloroplast]. photosystem II (EC 1.10.3.9), encoded by ATZin9_CG10140 and ATZin9_CG10440 and ATZin9_CG10860 and ATZin9_CG10870 and AtCg00070 and AtCg00080 and AtCg00220 and AtCg00270 and AtCg00300 and AtCg00550 and AtCg00560 and AtCg00570 and AtCg00580 and AtCg00690 and AtCg00700 and ATZin9_1G15510 and ATZin9_1G42340 and ATZin9_1G59980 and ATZin9_1G70640 and ATZin9_2G15290 and ATZin9_2G30920 and ATZin9_3G30300 and ATZin9_4G28790 and ATZin9_5G64690.
- 2 H2O, water [chloroplast] + 4 H+, proton [chloroplast] + 4 Photon [chloroplast] + 2 Plastoquinone-9 [chloroplast] + 0.00585607 prot_G00178 [chloroplast] + 0.00847227 prot_G00239 [chloroplast] + 0.0043989 prot_G00309 [chloroplast] + 0.00851752 prot_G00338 [chloroplast] + 0.00354605 prot_G00453 [chloroplast] + 0.00411388 prot_G00557 [chloroplast] + 0.00334461 prot_G00950 [chloroplast] + 0.00721216 prot_G01160 [chloroplast] + 0.0106338 prot_G01351 [chloroplast] + 0.0230915 prot_G01582 [chloroplast] + 0.0118793 prot_G01598 [chloroplast] + 0.0033811 prot_G01624 [chloroplast] + 0.0170967 prot_G01652 [chloroplast] + 0.0144323 prot_P56761 [chloroplast] + 0.00342562 prot_P56779 [chloroplast] + 0.00150243 prot_P56781 [chloroplast] + 0.0025454 prot_P56782 [chloroplast] + 0.00239724 prot_P56790 [chloroplast] + 0.00163125 prot_P60129 [chloroplast] + 0.00139477 prot_P61839 [chloroplast] + 0.00161446 prot_P62095 [chloroplast] + 0.00152104 prot_P62100 [chloroplast] + 0.00138054 prot_P62109 [chloroplast] + 0.00172321 prot_P62113 [chloroplast] → O2, oxygen [chloroplast] + 4 H+, proton [thylakoidLumen] + 2 Plastoquinol-9 [chloroplast]. photosystem II (EC 1.10.3.9), encoded by ATZin9_CG10140 and ATZin9_CG10440 and ATZin9_CG10800 and ATZin9_CG10930 and AtCg00070 and AtCg00080 and AtCg00220 and AtCg00270 and AtCg00300 and AtCg00550 and AtCg00560 and AtCg00570 and AtCg00580 and AtCg00690 and AtCg00700 and ATZin9_1G15510 and ATZin9_1G42340 and ATZin9_1G59980 and ATZin9_1G70640 and ATZin9_2G15290 and ATZin9_2G30920 and ATZin9_3G30300 and ATZin9_4G28790 and ATZin9_5G64690.
- 2 H2O, water [chloroplast] + 4 H+, proton [chloroplast] + 4 Photon [chloroplast] + 2 Plastoquinone-9 [chloroplast] + 0.00585607 prot_G00178 [chloroplast] + 0.00847227 prot_G00239 [chloroplast] + 0.0043989 prot_G00309 [chloroplast] + 0.00851752 prot_G00338 [chloroplast] + 0.00354605 prot_G00453 [chloroplast] + 0.00411388 prot_G00557 [chloroplast] + 0.00334461 prot_G00950 [chloroplast] + 0.00721216 prot_G01160 [chloroplast] + 0.0106338 prot_G01351 [chloroplast] + 0.0230915 prot_G01582 [chloroplast] + 0.0118793 prot_G01598 [chloroplast] + 0.0033811 prot_G01681 [chloroplast] + 0.0170967 prot_G01684 [chloroplast] + 0.0144323 prot_P56761 [chloroplast] + 0.00342562 prot_P56779 [chloroplast] + 0.00150243 prot_P56781 [chloroplast] + 0.0025454 prot_P56782 [chloroplast] + 0.00239724 prot_P56790 [chloroplast] + 0.00163125 prot_P60129 [chloroplast] + 0.00139477 prot_P61839 [chloroplast] + 0.00161446 prot_P62095 [chloroplast] + 0.00152104 prot_P62100 [chloroplast] + 0.00138054 prot_P62109 [chloroplast] + 0.00172321 prot_P62113 [chloroplast] → O2, oxygen [chloroplast] + 4 H+, proton [thylakoidLumen] + 2 Plastoquinol-9 [chloroplast]. photosystem II (EC 1.10.3.9), encoded by ATZin9_CG10140 and ATZin9_CG10440 and ATZin9_CG10790 and ATZin9_CG10940 and AtCg00070 and AtCg00080 and AtCg00220 and AtCg00270 and AtCg00300 and AtCg00550 and AtCg00560 and AtCg00570 and AtCg00580 and AtCg00690 and AtCg00700 and ATZin9_1G15510 and ATZin9_1G42340 and ATZin9_1G59980 and ATZin9_1G70640 and ATZin9_2G15290 and ATZin9_2G30920 and ATZin9_3G30300 and ATZin9_4G28790 and ATZin9_5G64690.
- 2 H2O, water [chloroplast] + 4 H+, proton [chloroplast] + 4 Photon [chloroplast] + 2 Plastoquinone-9 [chloroplast] + 0.00585607 prot_G00178 [chloroplast] + 0.00847227 prot_G00239 [chloroplast] + 0.0043989 prot_G00309 [chloroplast] + 0.00851752 prot_G00338 [chloroplast] + 0.00354605 prot_G00453 [chloroplast] + 0.00411388 prot_G00557 [chloroplast] + 0.00334461 prot_G00950 [chloroplast] + 0.00721216 prot_G01160 [chloroplast] + 0.0106338 prot_G01351 [chloroplast] + 0.0230915 prot_G01582 [chloroplast] + 0.0118793 prot_G01639 [chloroplast] + 0.0033811 prot_G01668 [chloroplast] + 0.0170967 prot_G01689 [chloroplast] + 0.0144323 prot_P56761 [chloroplast] + 0.00342562 prot_P56779 [chloroplast] + 0.00150243 prot_P56781 [chloroplast] + 0.0025454 prot_P56782 [chloroplast] + 0.00239724 prot_P56790 [chloroplast] + 0.00163125 prot_P60129 [chloroplast] + 0.00139477 prot_P61839 [chloroplast] + 0.00161446 prot_P62095 [chloroplast] + 0.00152104 prot_P62100 [chloroplast] + 0.00138054 prot_P62109 [chloroplast] + 0.00172321 prot_P62113 [chloroplast] → O2, oxygen [chloroplast] + 4 H+, proton [thylakoidLumen] + 2 Plastoquinol-9 [chloroplast]. photosystem II (EC 1.10.3.9), encoded by ATZin9_CG10320 and ATZin9_CG10330 and ATZin9_CG10440 and ATZin9_CG11200 and AtCg00070 and AtCg00080 and AtCg00220 and AtCg00270 and AtCg00300 and AtCg00550 and AtCg00560 and AtCg00570 and AtCg00580 and AtCg00690 and AtCg00700 and ATZin9_1G15510 and ATZin9_1G42340 and ATZin9_1G59980 and ATZin9_1G70640 and ATZin9_2G15290 and ATZin9_2G30920 and ATZin9_3G30300 and ATZin9_4G28790 and ATZin9_5G64690.